One subsystem of Path2Models BMID000000140731, a genome-scale metabolic model of Mycoplasma synoviae (strain 53): 26 reactions and 47 genes.
The model assigns no subsystems; reactions are grouped by the KEGG pathway of their KEGG reaction, so a group may be only a fragment of its pathway. Arrows are two-way because the pipeline did not curate directions.

- (6S)-5,6,7,8-tetrahydrofolate + N-formylmethionyl-tRNA(fMet) ⇌ 10-formyltetrahydrofolate(2-) + Met-tRNA(Met) in the intracellular. 10-Formyltetrahydrofolate:L-methionyl-tRNA N-formyltransferase (EC 2.1.2.9), encoded by MS53_0524. KEGG R03940.
- H(+) + diphosphate(3-) + AMP + Met-tRNA(Met) ⇌ ATP + L-methionine zwitterion + tRNA(Met) in the intracellular. L-Methionine:tRNAMet ligase (AMP-forming) (EC 6.1.1.10), encoded by MS53_0303 or MetaCyc_GH37_306_MONOMER. KEGG R03659.
- H(+) + ATP + L-cysteine zwitterion + tRNA(Cys) ⇌ diphosphate(3-) + AMP + L-cysteinyl-tRNA(Cys) in the intracellular. L-Cysteine:tRNA(Cys) ligase (AMP-forming) (EC 6.1.1.16), encoded by MS53_0357 or MetaCyc_GH37_360_MONOMER. KEGG R03650.
- H(+) + diphosphate(3-) + AMP + L-isoleucyl-tRNA(Ile) ⇌ L-isoleucine zwitterion + ATP + tRNA(Ile) in the intracellular. L-Isoleucine:tRNA(Ile) ligase (AMP-forming) (EC 6.1.1.5), encoded by MS53_0558 or MetaCyc_GH37_572_MONOMER. KEGG R03656.
- H(+) + diphosphate(3-) + AMP + Asn-tRNA(Asn) ⇌ L-asparagine zwitterion + ATP + tRNA(Asn) in the intracellular. L-Asparagine:tRNA(Asn) ligase (AMP-forming) (EC 6.1.1.22), encoded by MS53_0291 or MS53_0422 or MetaCyc_GH37_426_MONOMER. KEGG R03648.
- ATP + L-aspartate(1-) + tRNA(Asn) ⇌ diphosphate(3-) + AMP + L-aspartyl-tRNA(Asn) in the intracellular. L-Aspartate:tRNAAsp ligase (AMP-forming) (EC 6.1.1.-, 6.1.1.23), encoded by MetaCyc_GH37_426_MONOMER. KEGG R03647.
- ATP + L-aspartate(1-) + tRNA(Asp) ⇌ diphosphate(3-) + AMP + L-aspartyl-tRNA(Asn) in the intracellular. L-Aspartate:tRNA(Asp) ligase (AMP-forming) (EC 6.1.1.12, 6.1.1.23), encoded by MS53_0436 or MetaCyc_GH37_442_MONOMER. KEGG R05577.
- H2O + ATP + L-glutamine zwitterion + L-aspartyl-tRNA(Asn) ⇌ 2 H(+) + ADP + L-glutamate + Asn-tRNA(Asn) + phosphate in the intracellular. Asp-tRNA(Asn):L-glutamine amido-ligase (ADP-forming) (EC 6.3.5.6), encoded by MS53_0091 or MS53_0092 or MS53_0093 or MetaCyc_GH37_102_MONOMER. KEGG R04212.
- ATP + L-glutamate + tRNA(Glu) ⇌ diphosphate(3-) + AMP + L-glutamyl-tRNA(Glu) in the intracellular. L-glutamate:tRNA(Glu) ligase (AMP-forming) (EC 6.1.1.17, 6.1.1.24), encoded by MS53_0100 or MetaCyc_GH37_109_MONOMER. KEGG R05578.
- H2O + ATP + L-glutamine zwitterion + L-glutamyl-tRNA(Glu) ⇌ 2 H(+) + ADP + L-glutamate + Gln-tRNA(Gln) + phosphate in the intracellular. Glu-tRNA(Gln):L-glutamine amido-ligase(ADP-forming) (EC 6.3.5.7), encoded by MS53_0091 or MS53_0092 or MS53_0093 or MetaCyc_GH37_100_MONOMER or MetaCyc_GH37_102_MONOMER. KEGG R03905.
- H(+) + diphosphate(3-) + AMP + Gln-tRNA(Gln) ⇌ ATP + L-glutamine zwitterion + tRNA(Gln) in the intracellular. L-Glutamine:tRNA(Gln) ligase (AMP-forming) (EC 6.1.1.18), no gene assigned. KEGG R03652.
- H(+) + ATP + tRNA(Gln) + L-glutamate ⇌ diphosphate(3-) + AMP + L-glutamyl-tRNA(Glu) in the intracellular. L-Glutamate:tRNA(Gln) ligase (AMP-forming) (EC 6.1.1.24), encoded by MetaCyc_GH37_109_MONOMER. KEGG R03651.
- H(+) + diphosphate(3-) + AMP + L-histidyl-tRNA(His) ⇌ L-histidine zwitterion + ATP + tRNA(His) in the intracellular. L-Histidine:tRNA(His) ligase (AMP-forming) (EC 6.1.1.21), encoded by MS53_0437 or MetaCyc_GH37_443_MONOMER. KEGG R03655.
- H(+) + diphosphate(3-) + AMP + L-phenylalanyl-tRNA(Phe) ⇌ ATP + tRNA(Phe) + L-phenylalanine in the intracellular. L-Phenylalanine:tRNA(Ala) ligase (AMP-forming) (EC 6.1.1.20), encoded by MS53_0306 or MS53_0308 or MetaCyc_GH37_309_MONOMER or MetaCyc_GH37_311_MONOMER. KEGG R03660.
- 2 H(+) + diphosphate(3-) + AMP + Arg-tRNA(Arg) ⇌ ATP + L-argininium(1+) + tRNA(Arg) in the intracellular. L-Arginine:tRNA(Arg) ligase (AMP-forming) (EC 6.1.1.19), encoded by MS53_0356 or MetaCyc_GH37_359_MONOMER. KEGG R03646.
- H(+) + diphosphate(3-) + AMP + glycyl-tRNA(Gly) ⇌ glycine + ATP + tRNA(Gly) in the intracellular. glycine:tRNA(Gly) ligase (AMP-forming) (EC 6.1.1.14), encoded by MS53_0452 or MetaCyc_GH37_458_MONOMER. KEGG R03654.
- H(+) + diphosphate(3-) + AMP + L-seryl-tRNA(Ser) ⇌ ATP + L-serine + tRNA(Ser) in the intracellular. L-Serine:tRNA(Ser) ligase (AMP-forming) (EC 6.1.1.11), encoded by MS53_0591 or MetaCyc_GH37_615_MONOMER. KEGG R03662.
- H(+) + ATP + L-serine + tRNA(Sec) ⇌ diphosphate(3-) + AMP + L-seryl-tRNA(Sec) in the intracellular. L-serine:tRNASec ligase (AMP-forming) (EC 6.1.1.11), encoded by MS53_0591 or MetaCyc_GH37_615_MONOMER. KEGG R08218.
- H(+) + diphosphate(3-) + AMP + L-valyl-tRNA(Val) ⇌ L-valine zwitterion + ATP + tRNA(Val) in the intracellular. L-Valine:tRNAVal ligase (AMP-forming) (EC 6.1.1.9), encoded by MS53_0298 or MetaCyc_GH37_301_MONOMER. KEGG R03665.
- H(+) + diphosphate(3-) + AMP + Ala-tRNA(Ala) ⇌ ATP + L-alanine zwitterion + tRNA(Ala) in the intracellular. L-Alanine:tRNA(Ala) ligase (AMP-forming) (EC 6.1.1.7), encoded by MS53_0376 or MetaCyc_GH37_380_MONOMER. KEGG R03038.
- H(+) + ATP + L-lysinium(1+) + MNXM95609 ⇌ diphosphate(3-) + AMP + L-lysyl-tRNA(Lys) in the intracellular. L-Lysine:tRNALys ligase (AMP-forming) (EC 6.1.1.6), encoded by MS53_0611 or MetaCyc_GH37_636_MONOMER. KEGG R03658.
- H(+) + diphosphate(3-) + AMP + Leu-tRNA(Leu) ⇌ L-leucine zwitterion + ATP + tRNA(Leu) in the intracellular. L-Leucine:tRNA(Leu) ligase (AMP-forming) (EC 6.1.1.4), encoded by MS53_0311 or MetaCyc_GH37_314_MONOMER. KEGG R03657.
- H(+) + diphosphate(3-) + AMP + L-threonyl-tRNA(Thr) ⇌ L-threonine zwitterion + ATP + tRNA(Thr) in the intracellular. L-Threonine:tRNA(Thr) ligase (AMP-forming) (EC 6.1.1.3), encoded by MS53_0170 or MetaCyc_GH37_179_MONOMER. KEGG R03663.
- H(+) + diphosphate(3-) + AMP + L-tryptophyl-tRNA(Trp) ⇌ ATP + tRNA(Trp) + L-tryptophan zwitterion in the intracellular. L-Tryptophan -tRNA(Trp) ligase (AMP-forming) (EC 6.1.1.2), encoded by MS53_0169 or MetaCyc_GH37_178_MONOMER. KEGG R03664.
- H(+) + diphosphate(3-) + AMP + L-tyrosyl-tRNA(Tyr) ⇌ ATP + L-tyrosine zwitterion + tRNA(Tyr) in the intracellular. L-Tyrosine:tRNA(Tyr) ligase (AMP-forming) (EC 6.1.1.1), encoded by MS53_0622 or MetaCyc_GH37_647_MONOMER. KEGG R02918.
- H(+) + diphosphate(3-) + AMP + L-prolyl-tRNA(Pro) ⇌ L-proline + ATP + tRNA(Pro) in the intracellular. L-proline:tRNA(Pro) ligase (AMP-forming) (EC 6.1.1.15), encoded by MS53_0492 or MetaCyc_GH37_501_MONOMER. KEGG R03661.

Subsystem: Aminoacyl-tRNA biosynthesis